328812.0 (lanl/friendlyNets): genome-scale metabolic model of Parabacteroides goldsteinii
File 328812.0.xml in the GitHub repository lanl/friendlyNets.

The model has 1147 reactions, 1113 metabolites and 819 genes. Metabolites by compartment: cytosol 1046, extracellular space 67.
The model file names no subsystems; reactions are grouped by the subsystem or pathway that their identifiers have in BiGG, VMH, KEGG or MetaCyc, so a group may be only a fragment of its pathway.

Subsystems (reactions, genes):
- Reactions with no subsystem: 297, 247
- Transport: 81, 80
- Exchange and demand reactions: 70, 0
- Purine metabolism: 63, 47
- Pyrimidine metabolism: 46, 27
- Fatty acid biosynthesis: 36, 25
- Porphyrin and chlorophyll metabolism: 35, 20
- Glycine, serine and threonine metabolism: 23, 24
- Lipopolysaccharide biosynthesis: 20, 16
- Arginine and proline metabolism: 19, 20
- Phenylalanine, tyrosine and tryptophan biosynthesis: 18, 16
- Alanine, aspartate and glutamate metabolism: 17, 33
- Pentose and glucuronate interconversions: 16, 16
- Cysteine and methionine metabolism: 15, 23
- Glycolysis / Gluconeogenesis: 15, 20
- Histidine metabolism: 15, 13
- Amino sugar and nucleotide sugar metabolism: 15, 20
- Folate biosynthesis: 14, 15
- Fructose and mannose metabolism: 14, 10
- Lysine biosynthesis: 14, 9
- Pantothenate and CoA biosynthesis: 13, 10
- Terpenoid backbone biosynthesis: 13, 10
- Nicotinate and nicotinamide metabolism: 13, 10
- Pentose phosphate pathway: 13, 18
- Valine, leucine and isoleucine biosynthesis: 12, 10
- Ubiquinone and other terpenoid-quinone biosynthesis: 12, 10
- Citrate cycle (TCA cycle): 10, 17
- One carbon pool by folate: 10, 9
- Riboflavin metabolism: 9, 6
- Thiamine metabolism: 9, 7
- Pyruvate metabolism: 9, 12
- biotin biosynthesis I: 9, 8
- Starch and sucrose metabolism: 8, 16
- Streptomycin biosynthesis: 8, 27
- Vitamin B6 metabolism: 8, 6
- Fatty Acid Degradation: 8, 1
- Propanoate metabolism: 8, 10
- Galactose metabolism: 8, 13
- Peptidoglycan biosynthesis: 7, 6
- Glyoxylate and dicarboxylate metabolism: 7, 9
- Biotin metabolism: 7, 5
- Valine, leucine and isoleucine degradation: 6, 8
- Glycerophospholipid metabolism: 5, 3
- superpathway of chorismate metabolism: 4, 3
- Methane metabolism: 4, 5
- Nitrogen metabolism: 4, 4
- Inositol phosphate metabolism: 3, 2
- D-Glutamine and D-glutamate metabolism: 3, 3
- Glycerolipid metabolism: 3, 4
- beta-Alanine metabolism: 3, 3
- 6-hydroxymethyl-dihydropterin diphosphate biosynthesis II (Methanocaldococcus): 3, 0
- ubiquinol-8 biosynthesis (eukaryotic): 3, 0
- Taurine and hypotaurine metabolism: 2, 2
- Phosphonate and phosphinate metabolism: 2, 2
- Carbon fixation in photosynthetic organisms: 2, 3
- Lipoic acid metabolism: 2, 1
- Lysine degradation: 2, 1
- Phenylalanine metabolism: 2, 6
- ATP biosynthesis: 2, 6
- D-Alanine metabolism: 2, 2
- aerobic respiration I (cytochrome c): 2, 4
- Sulfur metabolism: 2, 6
- long-chain fatty acid activation: 2, 7
- Lipid A-core biosynthesis (E. coli K-12): 2, 0
- L-histidine degradation II: 2, 0
- superpathway of (Kdo)2-lipid A biosynthesis: 1, 1
- 2-deoxy-D-glucose 6-phosphate degradation: 1, 1
- spermine and spermidine degradation I: 1, 1
- L-lysine biosynthesis I: 1, 1
- superoxide radicals degradation: 1, 1
- rubber biosynthesis: 1, 1
- Glutathione metabolism: 1, 3
- heterolactic fermentation: 1, 1
- Tyrosine metabolism: 1, 1
- Butanoate metabolism: 1, 7
- superpathway of methylglyoxal degradation: 1, 1
- acetoin degradation: 1, 1
- enterobacterial common antigen biosynthesis: 1, 8
- phenylmercury acetate degradation: 1, 1
- Benzoate degradation: 1, 1
- pyruvate to cytochrome bo oxidase electron transfer: 1, 1
- Caprolactam degradation: 1, 1
- Aminobenzoate degradation: 1, 3
- superpathway of histidine, purine, and pyrimidine biosynthesis: 1, 1
- 9-decynoate biosynthesis: 1, 2
- sedoheptulose bisphosphate bypass: 1, 2
- pentose phosphate pathway (oxidative branch) I: 1, 1
- Sphingolipid metabolism: 1, 1
- thiamine diphosphate biosynthesis I (E. coli): 1, 1
- biotin biosynthesis II: 1, 1
- pyruvate fermentation to acetate and lactate I: 1, 1
- S-methyl-5'-thioadenosine degradation III: 1, 1
- methylerythritol phosphate pathway I: 1, 1
- UDP-N-acetyl-beta-L-fucosamine biosynthesis: 1, 2
- superpathway of fucose and rhamnose degradation: 1, 2
- lipoate biosynthesis and incorporation III (Bacillus): 1, 1
- glycogen degradation I: 1, 1
- Tryptophan metabolism: 1, 0
- L-lysine degradation VII: 1, 0
- pyridoxal 5'-phosphate biosynthesis II: 1, 0
- mixed acid fermentation: 1, 0

Biomass reaction biomass: 0.00280616 Heme + 0.00280616 Siroheme + 0.0311453 Phosphatidylglycerol dioctadecanoyl + 0.0250106 core oligosaccharide lipid A + 0.0311453 Stearoylcardiolipin (B. subtilis) + 0.00280616 Calomide + 0.00280616 Tetrahydrofolate + 0.00280616 Ubiquinone-8 + 0.00280616 Fe2+ + 0.0250106 Peptidoglycan polymer (n subunits) + 0.00280616 Menaquinone 8 + 0.00280616 Riboflavin + 0.00280616 NAD + 40.1102 ATP + 0.219088 L-Glutamate + 0.0908319 UTP + 0.00280616 FMN + 0.00280616 Spermidine + 0.00280616 CoA + 0.0311453 phosphatidylethanolamine dioctadecanoyl + 0.00280616 Sulfate + 0.427934 L-Alanine + DNA replication + 0.00280616 Mn2+ + 0.00280616 Zn2+ + 0.211073 L-Threonine + 0.00280616 10-Formyltetrahydrofolate + 0.00280616 Pyridoxal phosphate + 0.00280616 BIOT + 0.00280616 ACP + 0.246697 L-Arginine + 0.00280616 S-Adenosyl-L-methionine + 0.0157642 TTP + Protein biosynthesis + 0.135407 GTP + 0.375389 L-Leucine + 0.00280616 GSH + 0.00280616 Co2+ + 0.00280616 Cu2+ + 0.200831 L-Aspartate + 0.184355 L-Proline + 0.0841036 CTP + 0.00280616 2-Demethylmenaquinone 8 + 0.241799 L-Isoleucine + 0.219088 L-Glutamine + 0.00280616 NADP + 0.00280616 5-Methyltetrahydrofolate + 0.00280616 Ca2+ + 0.50987 Glycine + 0.154519 L-Phenylalanine + RNA transcription + 0.00280616 Putrescine + 0.0162769 dCTP + 0.200831 L-Asparagine + 0.127801 L-Methionine + 0.00280616 UDP-N-acetylglucosamine + 0.0157642 dATP + 0.00280616 Cl- + 0.352233 L-Valine + 0.0250106 Bactoprenyl diphosphate + 0.120677 L-Tyrosine + 0.0472019 L-Tryptophan + 0.0162769 dGTP + 0.00280616 fe3 + 0.0761465 L-Cysteine + 0.00280616 TPP + 0.0792636 L-Histidine + 35.5403 H2O + 0.00280616 FAD + 0.179456 L-Serine + 0.00280616 K+ + 0.285438 L-Lysine + 0.00280616 Mg => 0.00280616 apo-ACP + Biomass + 40 ADP + 40 H+ + 0.4846 PPi + 39.9972 Phosphate + 0.00280616 Dimethylbenzimidazole + 0.0250106 Peptidoglycan polymer (n-1 subunits) + 0.00280616 Cobinamide